Oxidative Phosphorylation in Escherichia coli str. K-12 substr. MG1655
Subsystem of eco_cellfree (igem2016-uoft-drylab/gol_FBA), a genome-scale metabolic model of Escherichia coli str. K-12 substr. MG1655. It holds 48 reactions and 95 genes.

1. ATP synthase (four protons for one ATP) (periplasm) (ATPS4rpp), EC 3.6.3.14
   ADP + Phosphate + 4 H+ ⇌ H2O + ATP  (all)
   Genes: ((atpF and atpE and atpB) and (atpC and atpD and atpG and atpA and atpH) and atpI) or ((atpF and atpE and atpB) and (atpC and atpD and atpG and atpA and atpH))

2. gamma-butyrobetainyl-CoA: carnitine CoA transferase (CRNBTCT), EC 2.8.3.21
   gamma-butyrobetainyl-CoA + L-Carnitine ⇌ gamma-butyrobetaine + L-Carnitinyl-CoA  (all)
   Genes: caiB

3. carnitine-CoA racemase (CRNCAR), EC 5.1.1
   L-Carnitinyl-CoA ⇌ D-carnitinyl-CoA  (all)
   Genes: caiD

4. crotonobetainyl-CoA: carnitine CoA transferase (CRNCBCT), EC 2.8.3.21
   crotonobetainyl-CoA + L-Carnitine ⇌ L-Carnitinyl-CoA + crotonobetaine  (all)
   Genes: caiB

5. Carnityl-CoA dehydratse (CRNCDH), EC 4.2.1.149
   L-Carnitinyl-CoA ⇌ H2O + crotonobetainyl-CoA  (all)
   Genes: caiD

6. Crotonobetaine-CoA Ligase (CTBTCAL2)
   ATP + CoA + crotonobetaine → ADP + crotonobetainyl-CoA + Phosphate  (all)
   Genes: caiC

7. Carnitine-CoA Ligase (CRNCAL2)
   ATP + L-Carnitine + CoA → ADP + L-Carnitinyl-CoA + Phosphate  (all)
   Genes: caiC

8. D-Carnitine-CoA Ligase (CRNDCAL2)
   ATP + CoA + D-Carnitine → ADP + Phosphate + D-carnitinyl-CoA  (all)
   Genes: caiC

9. cytochrome oxidase bd (ubiquinol-8: 2 protons) (periplasm) (CYTBDpp)
   0.5 O2 + Ubiquinol-8 → H2O + 2 H+ + Ubiquinone-8  (all)
   Genes: (appC and appB) or (cydA and cydB)

10. cytochrome oxidase bo3 (ubiquinol-8: 4 protons) (periplasm) (CYTBO3_4pp)
   0.5 O2 + Ubiquinol-8 → H2O + 4 H+ + Ubiquinone-8  (all)
   Genes: cyoD and cyoC and cyoB and cyoA

11. formate dehydrogenase (quinone-8) (periplasm) (FDH4pp), EC 1.2.2.1
   Formate + Ubiquinone-8 → CO2 + H+ + Ubiquinol-8  (all)
   Genes: (fdoI and fdoH and fdoG) or (fdnG and fdnH and fdnI)

12. glycerol-3-phosphate dehydrogenase (ubiquinone-8) (G3PD5), EC 1.1.99.5
   Glycerol 3-phosphate + Ubiquinone-8 → Dihydroxyacetone phosphate + Ubiquinol-8  (all)
   Genes: (glpA and glpB and glpC) or glpD

13. Glucose dehydrogenase (ubiquinone-8 as acceptor) (periplasm) (GLCDpp)
   H2O + Ubiquinone-8 + D-Glucose → H+ + Ubiquinol-8 + D-Gluconate  (all)
   Genes: gcd or yliI

14. hydrogenase (ubiquinone-8: 2 protons) (periplasm) (HYD1pp), EC 1.18.99.1
   Ubiquinone-8 + 2 H+ + H2 → Ubiquinol-8  (all)
   Genes: (hyaA and hyaB and hyaC) or (hybC and hybB and hybA and hybO) or (hycG and hycF and hycE and hycD and hycC and hycB)

15. L-Lactate dehydrogenase (ubiquinone) (L-LACD2), EC 1.1.2.3
   L-Lactate + Ubiquinone-8 → Ubiquinol-8 + Pyruvate  (all)
   Genes: lldD or (ykgE and ykgF and ykgG)

16. pyruvate oxidase (POX), EC 1.2.2.2
   H2O + Ubiquinone-8 + Pyruvate → CO2 + Ubiquinol-8 + Acetate  (all)
   Genes: poxB

17. D-lactate dehydrogenase (LDH_D2), EC 1.1.2.4
   D-Lactate + Ubiquinone-8 → Ubiquinol-8 + Pyruvate  (all)
   Genes: dld

18. NADH dehydrogenase (ubiquinone-8 & 3 protons) (periplasm) (NADH16pp), EC 1.6.5.3
   NADH + 4 H+ + Ubiquinone-8 → Ubiquinol-8 + NAD+  (all)
   Genes: nuoN and nuoM and nuoL and nuoK and nuoJ and nuoI and nuoH and nuoG and nuoF and nuoE and nuoC and nuoB and nuoA

19. NADH dehydrogenase (ubiquinone-8 ) (NADH5), EC 1.6.5.3
   NADH + H+ + Ubiquinone-8 → NAD+ + Ubiquinol-8  (all)
   Genes: ndh

20. NADPH Quinone Reductase (Ubiquinone-8) (NADPHQR2), EC 1.6.99.6
   Ubiquinone-8 + NADPH + H+ → NADP+ + Ubiquinol-8  (all)
   Genes: mdaB

21. NAD transhydrogenase (NADTRHD), EC 1.6.1.1, 1.6.1.2, 1.6.1.3
   NADPH + NAD+ → NADP+ + NADH  (all)
   Genes: sthA or (pntB and pntA)

22. Nitrate reductase (Ubiquinol-8) (periplasm) (NO3R1pp), EC 1.7.99.4
   Nitrate + Ubiquinol-8 → H2O + Nitrite + 2 H+ + Ubiquinone-8  (all)
   Genes: (narV and narW and narY and narZ) or (narG and narH and narJ and narI)

23. nitrite Reductase (NADH) (NTRIR2x), EC 1.7.1.15, 1.7.1.4
   3 NADH + Nitrite + 5 H+ → 2 H2O + Ammonium + 3 NAD+  (all)
   Genes: nirB and nirD

24. polyphosphate kinase (PPK2r), EC 2.7.4.1
   ATP + Diphosphate ⇌ ADP + Inorganic triphosphate  (all)
   Genes: ppk

25. polyphosphate kinase (PPKr), EC 2.7.4.1
   ATP + Phosphate ⇌ ADP + Diphosphate  (all)
   Genes: ppk

26. quinol monooxygenase (Ubiquinol-8) (QMO2)
   2 O2 + Ubiquinol-8 → Ubiquinone-8 + 2 Superoxide anion + 2 H+  (all)
   Genes: ygiN

27. succinate dehydrogenase (irreversible) (SUCDi), EC 1.3.99.1
   Succinate + Ubiquinone-8 → Fumarate + Ubiquinol-8  (all)
   Genes: sdhC and sdhD and sdhA and sdhB

28. NAD(P) transhydrogenase (periplasm) (THD2pp), EC 1.6.1.1
   NADH + NADP+ → NADPH + 2 H+ + NAD+  (all)
   Genes: pntB and pntA

29. thioredoxin reductase (NADPH) (TRDR), EC 1.8.1.9
   NADPH + Oxidized thioredoxin + H+ → Reduced thioredoxin + NADP+  (all)
   Genes: (trxA and trxB) or (trxB and trxC)

30. cytochrome oxidase bd (menaquinol-8: 2 protons) (periplasm) (CYTBD2pp)
   0.5 O2 + Menaquinol 8 → H2O + Menaquinone 8 + 2 H+  (all)
   Genes: appC and appB

31. Formate Dehydrogenase (menaquinone-8) (periplasm) (FDH5pp), EC 1.2.2.1
   Menaquinone 8 + Formate → CO2 + H+ + Menaquinol 8  (all)
   Genes: (fdnG and fdnH and fdnI) or (fdoI and fdoH and fdoG)

32. Dimethyl sulfoxide reductase (Menaquinol 8) (DMSOR1)
   Dimethyl sulfoxide + Menaquinol 8 → H2O + Menaquinone 8 + Dimethyl sulfide  (all)
   Genes: (ynfE and ynfF and ynfG and ynfH) or (dmsA and dmsB and dmsC)

33. glycerol-3-phosphate dehydrogenase (menaquinone-8) (G3PD6), EC 1.1.99.5
   Glycerol 3-phosphate + Menaquinone 8 → Dihydroxyacetone phosphate + Menaquinol 8  (all)
   Genes: glpA and glpB and glpC

34. Nitrate reductase (Menaquinol-8) (periplasm) (NO3R2pp)
   Nitrate + Menaquinol 8 → H2O + Menaquinone 8 + Nitrite + 2 H+  (all)
   Genes: (narV and narW and narY and narZ) or (narG and narH and narJ and narI)

35. Hydrogenase (menaquinone8: 2 protons) (periplasm) (HYD2pp), EC 1.18.99.1
   Menaquinone 8 + 2 H+ + H2 → Menaquinol 8  (all)
   Genes: (hyaA and hyaB and hyaC) or (hybC and hybB and hybA and hybO)

36. quinol monooxygenase (menaquinol 8) (QMO3)
   2 O2 + Menaquinol 8 → Menaquinone 8 + 2 Superoxide anion + 2 H+  (all)
   Genes: ygiN

37. L-Lactate dehydrogenase (menaquinone) (L-LACD3), EC 1.1.2.3
   Menaquinone 8 + L-Lactate → Pyruvate + Menaquinol 8  (all)
   Genes: lldD or (ykgE and ykgF and ykgG)

38. Trimethylamine N-oxide reductase (menaquinol 8) (TMAOR1)
   Trimethylamine N-oxide + H+ + Menaquinol 8 → H2O + Menaquinone 8 + trimethylamine  (all)
   Genes: (dmsA and dmsB and dmsC) or (ynfE and ynfF and ynfG and ynfH)

39. NADH dehydrogenase (menaquinone-8 & 0 protons) (NADH10), EC 1.6.5.3
   Menaquinone 8 + NADH + H+ → NAD+ + Menaquinol 8  (all)
   Genes: ndh

40. NADH dehydrogenase (menaquinone-8 & 3 protons) (periplasm) (NADH17pp), EC 1.6.5.3
   Menaquinone 8 + NADH → 3 H+ + NAD+ + Menaquinol 8  (all)
   Genes: nuoN and nuoM and nuoL and nuoK and nuoJ and nuoI and nuoH and nuoG and nuoF and nuoE and nuoC and nuoB and nuoA

41. NADPH Quinone Reductase (Menaquinone-8) (NADPHQR3), EC 1.6.99.6
   Menaquinone 8 + NADPH + H+ → NADP+ + Menaquinol 8  (all)
   Genes: mdaB

42. Dimethyl sulfoxide reductase (Demethylmenaquinol 8) (DMSOR2)
   2-Demethylmenaquinol 8 + Dimethyl sulfoxide → H2O + 2-Demethylmenaquinone 8 + Dimethyl sulfide  (all)
   Genes: dmsA and dmsB and dmsC

43. glycerol-3-phosphate dehydrogenase (demethylmenaquinone-8) (G3PD7), EC 1.1.99.5
   2-Demethylmenaquinone 8 + Glycerol 3-phosphate → 2-Demethylmenaquinol 8 + Dihydroxyacetone phosphate  (all)
   Genes: glpA and glpB and glpC

44. Trimethylamine N-oxide reductase (demethylmenaquinol 8) (TMAOR2)
   2-Demethylmenaquinol 8 + Trimethylamine N-oxide + H+ → H2O + trimethylamine + 2-Demethylmenaquinone 8  (all)
   Genes: dmsA and dmsB and dmsC

45. Hydrogenase (Demethylmenaquinone-8: 2 protons) (periplasm) (HYD3pp), EC 1.18.99.1
   2 H+ + 2-Demethylmenaquinone 8 + H2 → 2-Demethylmenaquinol 8  (all)
   Genes: (hyaA and hyaB and hyaC) or (hybC and hybB and hybA and hybO)

46. NADH dehydrogenase (demethylmenaquinone-8 & 3 protons) (periplasm) (NADH18pp), EC 1.6.5.3
   NADH + 2-Demethylmenaquinone 8 + 4 H+ → 2-Demethylmenaquinol 8 + NAD+  (all)
   Genes: nuoN and nuoM and nuoL and nuoK and nuoJ and nuoI and nuoH and nuoG and nuoF and nuoE and nuoC and nuoB and nuoA

47. NADH dehydrogenase (demethylmenaquinone-8 & 0 protons) (NADH9), EC 1.6.5.3
   H+ + NADH + 2-Demethylmenaquinone 8 → 2-Demethylmenaquinol 8 + NAD+  (all)
   Genes: ndh

48. NADPH Quinone Reductase (2-Demethylmenaquinone-8) (NADPHQR4), EC 1.6.99.6
   H+ + NADPH + 2-Demethylmenaquinone 8 → 2-Demethylmenaquinol 8 + NADP+  (all)
   Genes: mdaB